Gut microbiome atlas model msp_0134: Valine, leucine and isoleucine biosynthesis
Organism: Megamonas funiformis == rupellensis (metagenomic species pangenome msp_0134)
13 reactions.
The model file names no subsystems; reactions are grouped by the subsystem or pathway that their identifiers have in BiGG, VMH, KEGG or MetaCyc, so a group may be only a fragment of its pathway.

1. rxn00735, EC 1.1.1.85
   NADH + CO2 + 2-Oxobutyrate <-> NAD + D-erythro-3-Methylmalate  (cytosol)

2. rxn02751
   H2O + Citraconate <-> D-erythro-3-Methylmalate  (cytosol)

3. L-Valine:pyruvate aminotransferase, EC 2.6.1.66
   Pyruvate + L-Valine <-> L-Alanine + 3-Methyl-2-oxobutanoate  (cytosol)

4. 3-Carboxy-3-hydroxy-4-methylpentanoate 3-methyl-2-oxobutanoate-lyase, EC 2.3.3.13, 4.1.3.12
   H2O + Acetyl-CoA + 3-Methyl-2-oxobutanoate -> CoA + H+ + 2-Isopropylmalate  (cytosol)

5. 2-Isopropylmalate hydro-lyase, EC 4.2.1.33
   2-Isopropylmalate <-> H2O + 2-Isopropylmaleate  (cytosol)

6. 3-Isopropylmalate hydro-lyase, EC 4.2.1.33
   3-Isopropylmalate <-> H2O + 2-Isopropylmaleate  (cytosol)

7. (R)-2-Methylmalate hydro-lyase, EC 4.2.1.35
   D-Citramalate <-> H2O + Citraconate  (cytosol)

8. 3-Isopropylmalate:NAD+ oxidoreductase, EC 1.1.1.85
   NAD + 3-Isopropylmalate <-> NADH + H+ + 2-isopropyl-3-oxosuccinate  (cytosol)

9. (R)-2,3-Dihydroxy-3-methylbutanoate:NADP+ oxidoreductase, EC 1.1.1.86
   NADPH + H+ + 2-Oxo-3-hydroxyisovalerate -> NADP + 2,3-Dihydroxy-isovalerate  (cytosol)

10. 2-aceto-2-hydroxybutanoate synthase, EC 4.1.3.18
   Pyruvate + H+ + 2-Oxobutyrate -> CO2 + 2-Aceto-2-hydroxybutanoate  (cytosol)

11. (S)-2-Aceto-2-hydroxybutanoate:NADP+ oxidoreductase (isomerizing), EC 1.1.1.86, 5.4.99.3
   2-Aceto-2-hydroxybutanoate <-> (R)-3-Hydroxy-3-methyl-2-oxopentanoate  (cytosol)

12. (R)-2,3-Dihydroxy-3-methylpentanoate:NADP+ oxidoreductase, EC 1.1.1.86
   NADPH + H+ + (R)-3-Hydroxy-3-methyl-2-oxopentanoate -> NADP + 2,3-Dihydroxy-3-methylvalerate  (cytosol)

13. (R)-2,3-Dihydroxy-3-methylpentanoate hydro-lyase, EC 4.2.1.9
   2,3-Dihydroxy-3-methylvalerate -> H2O + 3MOP  (cytosol)